One subsystem of Pseudomonas_aeruginosa_F22031_SEED_model (liaochen1988/Source_code_for_Pseudomonas_Metabolomics_Paper), a genome-scale metabolic model of Pseudomonas aeruginosa: 9 reactions and 13 genes.
The model file names no subsystems; reactions are grouped by the subsystem or pathway that their identifiers have in BiGG, VMH, KEGG or MetaCyc, so a group may be only a fragment of its pathway.

- H2O + Serine phosphoethanolamine <-> L-Serine + H+ + Phosphoethanolamine in the cytosol_0. Serine-phosphoethanolamine ethanolaminephosphohydrolase (EC 3.1.4.13), encoded by fig|287.6613.peg.5564.
- CTP + Phosphoethanolamine <-> PPi + CDPethanolamine in the cytosol_0. CTP:ethanolamine-phosphate cytidylyltransferase (EC 2.7.7.14), encoded by fig|287.6613.peg.971 or fig|287.6613.peg.5511.
- H2O + Glycerophosphocholine -> H+ + Glycerol-3-phosphate + Choline in the cytosol_0. sn-Glycero-3-phosphocholine glycerophosphohydrolase (EC 3.1.4.2, 3.1.4.46), encoded by fig|287.6613.peg.5379 or fig|287.6613.peg.2114.
- NADP + Glycerol-3-phosphate <-> NADPH + H+ + Glycerone-phosphate in the cytosol_0. sn-Glycerol-3-phosphate:NADP+ 2-oxidoreductase (EC 1.1.1.94), encoded by fig|287.6613.peg.3677 or fig|287.6613.peg.3677.
- NAD + Glycerol-3-phosphate <-> NADH + H+ + Glycerone-phosphate in the cytosol_0. sn-Glycerol-3-phosphate:NAD+ 2-oxidoreductase (EC 1.1.1.8, 1.1.1.94), encoded by fig|287.6613.peg.3677 or fig|287.6613.peg.3677.
- FAD + H+ + Glycerol-3-phosphate <-> Glycerone-phosphate + FADH2 in the cytosol_0. sn-Glycerol-3-phosphate:(acceptor) 2-oxidoreductase (EC 1.1.5.3, 1.1.99.5), encoded by (fig|287.6613.peg.2078 or fig|287.6613.peg.1497) or fig|287.6613.peg.5590.
- Sterol + Lecithin <-> 2-Lysolecithin + Steryl ester in the cytosol_0. Phosphatidylcholine:sterol O-acyltransferase (EC 2.3.1.43), encoded by fig|287.6613.peg.534.
- H2O + Glycerophosphoethanolamine -> H+ + Glycerol-3-phosphate + Aminoethanol in the cytosol_0. sn-Glycero-3-phosphoethanolamine glycerophosphohydrolase (EC 3.1.4.2, 3.1.4.46), encoded by fig|287.6613.peg.2114 or fig|287.6613.peg.5379.
- Aminoethanol -> NH3 + Acetaldehyde in the cytosol_0. ethanolamine ammonia lyase acetaldehyde forming (EC 4.3.1.7), encoded by fig|287.6613.peg.952 or fig|287.6613.peg.951 or fig|287.6613.peg.2571.

Subsystem: Glycerophospholipid metabolism